D-Glutamine and D-glutamate metabolism in Bifidobacterium adolescentis (metagenomic species pangenome msp_0263)
Subsystem of Gut microbiome atlas model msp_0263, a genome-scale metabolic model of Bifidobacterium adolescentis (metagenomic species pangenome msp_0263). It holds 4 reactions.
The model file names no subsystems; reactions are grouped by the subsystem or pathway that their identifiers have in BiGG, VMH, KEGG or MetaCyc, so a group may be only a fragment of its pathway.

1. L-Glutamate racemase, EC 5.1.1.3
   L-Glutamate <=> D-Glutamate  (cytosol)

2. UDP-N-acetylmuramoyl-L-alanine:D-glutamate ligase(ADP-forming), EC 6.3.2.9
   ATP + D-Glutamate + UDP-N-acetylmuramoyl-L-alanine => ADP + Phosphate + H+ + UDP-N-acetylmuramoyl-L-alanyl-D-glutamate  (cytosol)

3. D-Glutamine amidohydrolase, EC 3.5.1.2, 3.5.1.35, 3.5.1.38
   H2O + D-Glutamine => NH3 + D-Glutamate  (cytosol)

4. UDP-N-acetylmuramate:L-alanine ligase (ADP-forming), EC 6.3.2.8
   ATP + L-Alanine + UDP-MurNAc => ADP + Phosphate + H+ + UDP-N-acetylmuramoyl-L-alanine  (cytosol)